One subsystem of AGORA2 Escherichia coli P0298942 15, a genome-scale metabolic model of Escherichia coli P0298942 15, version 2.01: 190 reactions and 28 genes (part 2 of 2).

98. anteisoheptadecanoyl-CDPdiacylglycerolsn-glycerol-3-phosphate 3-phosphatidyltransferase, EC 2.7.8.5
   CDP-1,2-dianteisoheptadecanoylglycerol (14-methyl-hexadecanoyl, anteiso-C17) + Glycerol 3-phosphate → CMP + H+ + Phosphatidylglycerophosphate (14-methyl-hexadecanoyl, anteiso-C17)  (cytosol)
   Genes: ECP029894215_RS12415 or ECP029894215_RS09655

99. anteisoheptadecanoyl-Phosphatidylglycerophosphate phosphohydrolase, EC 3.1.3.27
   H2O + Phosphatidylglycerophosphate (14-methyl-hexadecanoyl, anteiso-C17) → Phosphatidylglycerol (14-methyl-hexadecanoyl, anteiso-C17) + phosphate  (cytosol)
   Genes: ECP029894215_RS03975 or ECP029894215_RS09115

100. anteisoheptadecanoyl-CDPdiacylglycerol-serine O-phosphatidyltransferase, EC 2.7.8.8
   CDP-1,2-dianteisoheptadecanoylglycerol (14-methyl-hexadecanoyl, anteiso-C17) + L-serine → CMP + H+ + Phosphatidylserine (14-methyl-hexadecanoyl, anteiso-C17)  (cytosol)
   Genes: ECP029894215_RS15930

101. anteisoheptadecanoyl-phosphatidylserine decarboxylase, EC 4.1.1.65
   H+ + Phosphatidylserine (14-methyl-hexadecanoyl, anteiso-C17) → CO2 + Phosphatidylethanolamine (14-methyl-hexadecanoyl, anteiso-C17)  (cytosol)
   Genes: ECP029894215_RS24710

102. isotetradecanoyl-glycerol-3-phosphate O-acyltransferase, EC 2.3.1.15
   Glycerol 3-phosphate + H+ + fa1coa,Iso-C14:0 CoA Isotetradecanoyl-CoA → 1-isotetradecanoyl-sn-glycerol 3-phosphate (12-methyl-tridecanoyl, iso-C14) + CoA  (cytosol)
   Genes: ECP029894215_RS23930 or (ECP029894215_RS08070 and ECP029894215_RS18965)

103. isotetradecanoyl-1-acylglycerol-3-phosphate O-acyltransferase, EC 2.3.1.51
   1-isotetradecanoyl-sn-glycerol 3-phosphate (12-methyl-tridecanoyl, iso-C14) + fa1coa,Iso-C14:0 CoA Isotetradecanoyl-CoA → CoA + H+ + 1,2-diisotetradecanoyl-sn-glycerol 3-phosphate (12-methyl-tridecanoyl, iso-C14)  (cytosol)
   Genes: ECP029894215_RS18740

104. isotetradecanoyl-phosphatidate cytidylyltransferase, EC 2.7.7.41
   CTP + H+ + 1,2-diisotetradecanoyl-sn-glycerol 3-phosphate (12-methyl-tridecanoyl, iso-C14) → CDP-1,2-diisotetradecanoylglycerol (12-methyl-tridecanoyl, iso-C14) + Diphosphate  (cytosol)
   Genes: ECP029894215_RS02690 or ECP029894215_RS09660

105. isotetradecanoyl-CDPdiacylglycerolsn-glycerol-3-phosphate 3-phosphatidyltransferase, EC 2.7.8.5
   CDP-1,2-diisotetradecanoylglycerol (12-methyl-tridecanoyl, iso-C14) + Glycerol 3-phosphate → CMP + H+ + Phosphatidylglycerophosphate (12-methyltridecanoyl, iso-C14)  (cytosol)
   Genes: ECP029894215_RS12415 or ECP029894215_RS09655

106. isotetradecanoyl-Phosphatidylglycerophosphate phosphohydrolase, EC 3.1.3.27
   H2O + Phosphatidylglycerophosphate (12-methyltridecanoyl, iso-C14) → Phosphatidylglycerol (12-methyltridecanoyl, iso-C14) + phosphate  (cytosol)
   Genes: ECP029894215_RS03975 or ECP029894215_RS09115

107. isotetradecanoyl-CDPdiacylglycerol-serine O-phosphatidyltransferase, EC 2.7.8.8
   CDP-1,2-diisotetradecanoylglycerol (12-methyl-tridecanoyl, iso-C14) + L-serine → CMP + H+ + Phosphatidylserine (12-methyl-tridecanoyl, iso-C14)  (cytosol)
   Genes: ECP029894215_RS15930

108. isotetradecanoyl-phosphatidylserine decarboxylase, EC 4.1.1.65
   H+ + Phosphatidylserine (12-methyl-tridecanoyl, iso-C14) → CO2 + Phosphatidylethanolamine (12-methyl-tridecanoyl, iso-C14)  (cytosol)
   Genes: ECP029894215_RS24710

109. isopentadecanoyl-glycerol-3-phosphate O-acyltransferase, EC 2.3.1.15
   Glycerol 3-phosphate + H+ + fa3coa,Iso-C15:0 CoA Isopentadecanoyl-CoA → 1-isopentadecanoyl-sn-glycerol 3-phosphate (13-methyl-tetradecanoyl, iso-C15) + CoA  (cytosol)
   Genes: ECP029894215_RS23930 or (ECP029894215_RS08070 and ECP029894215_RS18965)

110. isopentadecanoyl-1-acylglycerol-3-phosphate O-acyltransferase, EC 2.3.1.51
   1-isopentadecanoyl-sn-glycerol 3-phosphate (13-methyl-tetradecanoyl, iso-C15) + fa3coa,Iso-C15:0 CoA Isopentadecanoyl-CoA → CoA + H+ + 1,2-diisopentadecanoyl-sn-glycerol 3-phosphate (13-methyl-tetradecanoyl, iso-C15)  (cytosol)
   Genes: ECP029894215_RS18740

111. isopentadecanoyl-phosphatidate cytidylyltransferase, EC 2.7.7.41
   CTP + H+ + 1,2-diisopentadecanoyl-sn-glycerol 3-phosphate (13-methyl-tetradecanoyl, iso-C15) → CDP-1,2-diisopentadecanoylglycerol (13-methyl-tetradecanoyl, iso-C15) + Diphosphate  (cytosol)
   Genes: ECP029894215_RS02690 or ECP029894215_RS09660

112. isopentadecanoyl-CDPdiacylglycerolsn-glycerol-3-phosphate 3-phosphatidyltransferase, EC 2.7.8.5
   CDP-1,2-diisopentadecanoylglycerol (13-methyl-tetradecanoyl, iso-C15) + Glycerol 3-phosphate → CMP + H+ + Phosphatidylglycerophosphate (13-methyltetradecanoyl, iso-C15)  (cytosol)
   Genes: ECP029894215_RS12415 or ECP029894215_RS09655

113. isopentadecanoyl-Phosphatidylglycerophosphate phosphohydrolase, EC 3.1.3.27
   H2O + Phosphatidylglycerophosphate (13-methyltetradecanoyl, iso-C15) → Phosphatidylglycerol (13-methyltetradecanoyl, iso-C15) + phosphate  (cytosol)
   Genes: ECP029894215_RS03975 or ECP029894215_RS09115

114. isopentadecanoyl-CDPdiacylglycerol-serine O-phosphatidyltransferase, EC 2.7.8.8
   CDP-1,2-diisopentadecanoylglycerol (13-methyl-tetradecanoyl, iso-C15) + L-serine → CMP + H+ + Phosphatidylserine (13-methyl-tetradecanoyl, iso-C15)  (cytosol)
   Genes: ECP029894215_RS15930

115. isopentadecanoyl-phosphatidylserine decarboxylase, EC 4.1.1.65
   H+ + Phosphatidylserine (13-methyl-tetradecanoyl, iso-C15) → CO2 + Phosphatidylethanolamine (13-methyl-tetradecanoyl, iso-C15)  (cytosol)
   Genes: ECP029894215_RS24710

116. isohexadecanoyl-glycerol-3-phosphate O-acyltransferase, EC 2.3.1.15
   Glycerol 3-phosphate + H+ + fa6coa,Iso-C16:0 CoA Isohexadecanoyl-CoA → 1-isohexadecanoyl-sn-glycerol 3-phosphate (14-methyl-pentadecanoyl, iso-C16) + CoA  (cytosol)
   Genes: ECP029894215_RS23930 or (ECP029894215_RS08070 and ECP029894215_RS18965)

117. isohexadecanoyl-1-acylglycerol-3-phosphate O-acyltransferase, EC 2.3.1.51
   1-isohexadecanoyl-sn-glycerol 3-phosphate (14-methyl-pentadecanoyl, iso-C16) + fa6coa,Iso-C16:0 CoA Isohexadecanoyl-CoA → CoA + H+ + 1,2-diisohexadecanoyl-sn-glycerol 3-phosphate (14-methyl-pentadecanoyl, iso-C16)  (cytosol)
   Genes: ECP029894215_RS18740

118. isohexadecanoyl-phosphatidate cytidylyltransferase, EC 2.7.7.41
   CTP + H+ + 1,2-diisohexadecanoyl-sn-glycerol 3-phosphate (14-methyl-pentadecanoyl, iso-C16) → CDP-1,2-diisohexadecanoylglycerol (14-methyl-pentadecanoyl, iso-C16) + Diphosphate  (cytosol)
   Genes: ECP029894215_RS02690 or ECP029894215_RS09660

119. isohexadecanoyl-CDPdiacylglycerolsn-glycerol-3-phosphate 3-phosphatidyltransferase, EC 2.7.8.5
   CDP-1,2-diisohexadecanoylglycerol (14-methyl-pentadecanoyl, iso-C16) + Glycerol 3-phosphate → CMP + H+ + Phosphatidylglycerophosphate (14-methylpentadecanoyl, iso-C16)  (cytosol)
   Genes: ECP029894215_RS09655 or ECP029894215_RS12415

120. isohexadecanoyl-Phosphatidylglycerophosphate phosphohydrolase, EC 3.1.3.27
   H2O + Phosphatidylglycerophosphate (14-methylpentadecanoyl, iso-C16) → Phosphatidylglycerol (14-methylpentadecanoyl, iso-C16) + phosphate  (cytosol)
   Genes: ECP029894215_RS03975 or ECP029894215_RS09115

121. isohexadecanoyl-CDPdiacylglycerol-serine O-phosphatidyltransferase, EC 2.7.8.8
   CDP-1,2-diisohexadecanoylglycerol (14-methyl-pentadecanoyl, iso-C16) + L-serine → CMP + H+ + Phosphatidylserine (14-methyl-pentadecanoyl, iso-C16)  (cytosol)
   Genes: ECP029894215_RS15930

122. isohexadecanoyl-phosphatidylserine decarboxylase, EC 4.1.1.65
   H+ + Phosphatidylserine (14-methyl-pentadecanoyl, iso-C16) → CO2 + Phosphatidylethanolamine (14-methyl-pentadecanoyl, iso-C16)  (cytosol)
   Genes: ECP029894215_RS24710

123. isoheptadecanoyl-glycerol-3-phosphate O-acyltransferase, EC 2.3.1.15
   Glycerol 3-phosphate + fa11coa, Iso-C17:0 CoA Isoheptadecanoyl-CoA → 1-isoheptadecanoyl-sn-glycerol 3-phosphate (15-methyl-hexadecanoyl, iso-C17) + CoA  (cytosol)
   Genes: ECP029894215_RS23930 or (ECP029894215_RS08070 and ECP029894215_RS18965)

124. isoheptadecanoyl-1-acylglycerol-3-phosphate O-acyltransferase, EC 2.3.1.51
   1-isoheptadecanoyl-sn-glycerol 3-phosphate (15-methyl-hexadecanoyl, iso-C17) + fa11coa, Iso-C17:0 CoA Isoheptadecanoyl-CoA → CoA + 1,2-diisoheptadecanoyl-sn-glycerol 3-phosphate (15-methyl-hexadecanoyl, iso-C17)  (cytosol)
   Genes: ECP029894215_RS18740

125. isoheptadecanoyl-phosphatidate cytidylyltransferase, EC 2.7.7.41
   CTP + H+ + 1,2-diisoheptadecanoyl-sn-glycerol 3-phosphate (15-methyl-hexadecanoyl, iso-C17) → CDP-1,2-diisoheptadecanoylglycerol (15-methyl-hexadecanoyl, iso-C17) + Diphosphate  (cytosol)
   Genes: ECP029894215_RS02690 or ECP029894215_RS09660

126. isoheptadecanoyl-CDPdiacylglycerolsn-glycerol-3-phosphate 3-phosphatidyltransferase, EC 2.7.8.5
   CDP-1,2-diisoheptadecanoylglycerol (15-methyl-hexadecanoyl, iso-C17) + Glycerol 3-phosphate → CMP + H+ + Phosphatidylglycerophosphate (15-methyl-hexadecanoyl, iso-C17)  (cytosol)
   Genes: ECP029894215_RS09655 or ECP029894215_RS12415

127. isoheptadecanoyl-Phosphatidylglycerophosphate phosphohydrolase, EC 3.1.3.27
   H2O + Phosphatidylglycerophosphate (15-methyl-hexadecanoyl, iso-C17) → Phosphatidylglycerol (15-methyl-hexadecanoyl, iso-C17) + phosphate  (cytosol)
   Genes: ECP029894215_RS03975 or ECP029894215_RS09115

128. isoheptadecanoyl-CDPdiacylglycerol-serine O-phosphatidyltransferase, EC 2.7.8.8
   CDP-1,2-diisoheptadecanoylglycerol (15-methyl-hexadecanoyl, iso-C17) + L-serine → CMP + H+ + Phosphatidylserine (15-methyl-hexadecanoyl, iso-C17)  (cytosol)
   Genes: ECP029894215_RS15930

129. isoheptadecanoyl-phosphatidylserine decarboxylase, EC 4.1.1.65
   H+ + Phosphatidylserine (15-methyl-hexadecanoyl, iso-C17) → CO2 + Phosphatidylethanolamine (15-methyl-hexadecanoyl, iso-C17)  (cytosol)
   Genes: ECP029894215_RS24710

130. Glycerol-3-Phosphate Dehydrogenase (NAD), EC 1.1.1.94
   Glycerol 3-phosphate + NAD+ ⇌ Dihydroxyacetone phosphate + H+ + NADH  (cytosol)
   Genes: ECP029894215_RS21425

131. Alkaline Phosphatase, EC 3.1.3.1
   Dihydroxyacetone phosphate + H2O → glycerone + phosphate  (cytosol)
   Genes: ECP029894215_RS03795

132. glycerol-3-phosphate dehydrogenase (NADP), EC 1.1.1.94
   Glycerol 3-phosphate + NADP+ → Dihydroxyacetone phosphate + H+ + NADPH  (cytosol)
   Genes: ECP029894215_RS21425

133. glycerol-3-phosphate dehydrogenase (ubiquinone-8), EC 1.1.99.5
   Glycerol 3-phosphate + Ubiquinone-8 → Dihydroxyacetone phosphate + Ubiquinol-8  (cytosol)
   Genes: ECP029894215_RS20550 or (ECP029894215_RS14225 and ECP029894215_RS14230)

134. glycerol-3-phosphate dehydrogenase (menaquinone-8), EC 1.1.99.5
   Glycerol 3-phosphate + Menaquinone 8 → Dihydroxyacetone phosphate + Menaquinol 8  (cytosol)
   Genes: ECP029894215_RS20550 or (ECP029894215_RS14225 and ECP029894215_RS14230)

135. glycerol-3-phosphate dehydrogenase (demethylmenaquinone-8), EC 1.1.99.5
   2-Demethylmenaquinone 8 + Glycerol 3-phosphate → 2-Demethylmenaquinol 8 + Dihydroxyacetone phosphate  (cytosol)
   Genes: ECP029894215_RS20550 or (ECP029894215_RS14225 and ECP029894215_RS14230)

136. glycerol 3 phosphate dehydrogenase FAD irreversible
   FAD + Glycerol 3-phosphate → Dihydroxyacetone phosphate + FADH2  (cytosol)
   Genes: ECP029894215_RS14230 or ECP029894215_RS20550 or ECP029894215_RS14225

137. Phosphatidylserine syntase (n-C14:0), EC 2.7.8.8
   CDP-1,2-ditetradecanoylglycerol + L-serine → CMP + H+ + phosphatidylserine (ditetradecanoyl, n-C14:0)  (cytosol)
   Genes: ECP029894215_RS15930

138. Phosphatidylserine decarboxylase (n-C14:0), EC 4.1.1.65
   H+ + phosphatidylserine (ditetradecanoyl, n-C14:0) → CO2 + phosphatidylethanolamine (ditetradecanoyl, n-C14:0)  (cytosol)
   Genes: ECP029894215_RS24710

139. 6-carboxyhexanoate-CoA ligase, EC 6.2.1.14
   ATP + CoA + Pimelate → AMP + Pimeloyl-CoA + Diphosphate  (cytosol)

140. diacylglycerol kinase (n-C12:0), EC 2.7.1.107
   1,2-Diacyl-sn-glycerol (didodecanoyl, n-C12:0) + ATP → ADP + H+ + 1,2-didodecanoyl-sn-glycerol 3-phosphate  (cytosol)
   Genes: ECP029894215_RS23935

141. diacylglycerol kinase (n-C14:0), EC 2.7.1.107
   1,2-Diacyl-sn-glycerol (ditetradecanoyl, n-C14:0) + ATP → ADP + H+ + 1,2-ditetradecanoyl-sn-glycerol 3-phosphate  (cytosol)
   Genes: ECP029894215_RS23935

142. diacylglycerol kinase (n-C14:1), EC 2.7.1.107
   1,2-Diacyl-sn-glycerol (ditetradec-7-enoyl, n-C14:1) + ATP → ADP + H+ + 1,2-ditetradec-7-enoyl-sn-glycerol 3-phosphate  (cytosol)
   Genes: ECP029894215_RS23935

143. diacylglycerol kinase (n-C16:0), EC 2.7.1.107
   1,2-Diacyl-sn-glycerol (dihexadecanoyl, n-C16:0) + ATP → ADP + H+ + 1,2-dihexadecanoyl-sn-glycerol 3-phosphate  (cytosol)
   Genes: ECP029894215_RS23935

144. diacylglycerol kinase (n-C16:1), EC 2.7.1.107
   1,2-Diacyl-sn-glycerol (dihexadec-9-enoyl, n-C16:1) + ATP → ADP + H+ + 1,2-dihexadec-9-enoyl-sn-glycerol 3-phosphate  (cytosol)
   Genes: ECP029894215_RS23935

145. diacylglycerol kinase (n-C18:0), EC 2.7.1.107
   1,2-Diacyl-sn-glycerol (dioctadecanoyl, n-C18:0) + ATP → ADP + H+ + 1,2-dioctadecanoyl-sn-glycerol 3-phosphate  (cytosol)
   Genes: ECP029894215_RS23935

146. diacylglycerol kinase (n-C18:1), EC 2.7.1.107
   1,2-Diacyl-sn-glycerol (dioctadec-11-enoyl, n-C18:1) + ATP → ADP + H+ + 1,2-dioctadec-11-enoyl-sn-glycerol 3-phosphate  (cytosol)
   Genes: ECP029894215_RS23935

147. Glycerophosphodiester Phosphodiesterase (Glycerophosphocholine), EC 3.1.4.2, 3.1.4.46
   sn-Glycero-3-phosphocholine + H2O → Choline + Glycerol 3-phosphate + H+  (cytosol)
   Genes: ECP029894215_RS20665 or ECP029894215_RS14215

148. anteisoheptadecanoyl-Diacylglycerol kinase, EC 2.7.1.107
   1,2-Dianteisoheptadecanoyl-sn-glycerol + ATP → ADP + H+ + 1,2-dianteisoheptadecanoyl-sn-glycerol 3-phosphate (14-methyl-hexadecanoyl, anteiso-C17)  (cytosol)
   Genes: ECP029894215_RS23935

149. anteisopentadecanoyl-Diacylglycerol kinase, EC 2.7.1.107
   1,2-Dianteisopentadecanoyl-sn-glycerol + ATP → ADP + H+ + 1,2-dianteisopentadecanoyl-sn-glycerol 3-phosphate (12-methyl-tetradecanoyl, anteiso-C15)  (cytosol)
   Genes: ECP029894215_RS23935

150. isoheptadecanoyl-Diacylglycerol kinase, EC 2.7.1.107
   1,2-Diisoheptadecanoyl-sn-glycerol + ATP → ADP + H+ + 1,2-diisoheptadecanoyl-sn-glycerol 3-phosphate (15-methyl-hexadecanoyl, iso-C17)  (cytosol)
   Genes: ECP029894215_RS23935

151. isohexadecanoyl-Diacylglycerol kinase, EC 2.7.1.107
   1,2-Diisohexadecanoyl-sn-glycerol + ATP → ADP + H+ + 1,2-diisohexadecanoyl-sn-glycerol 3-phosphate (14-methyl-pentadecanoyl, iso-C16)  (cytosol)
   Genes: ECP029894215_RS23935

152. isopentadecanoyl-Diacylglycerol kinase, EC 2.7.1.107
   1,2-Diisopentadecanoyl-sn-glycerol + ATP → ADP + H+ + 1,2-diisopentadecanoyl-sn-glycerol 3-phosphate (13-methyl-tetradecanoyl, iso-C15)  (cytosol)
   Genes: ECP029894215_RS23935

153. isotetradecanoyl-Diacylglycerol kinase, EC 2.7.1.107
   1,2-Diisotetradecanoyl-sn-glycerol + ATP → ADP + H+ + 1,2-diisotetradecanoyl-sn-glycerol 3-phosphate (12-methyl-tridecanoyl, iso-C14)  (cytosol)
   Genes: ECP029894215_RS23935

154. Lysophospholipase L1 (2-acylglycerophosphoethanolamine, n-C12:0), EC 3.1.1.5
   1-Acyl-sn-glycero-3-phosphoethanolamine (n-C12:0) + H2O → laurate + sn-Glycero-3-phosphoethanolamine + H+  (cytosol)
   Genes: ECP029894215_RS22600

155. Glycerophosphodiester phosphodiesterase (Glycerophosphoethanolamine), EC 3.1.4.46
   sn-Glycero-3-phosphoethanolamine + H2O → Ethanolamine + Glycerol 3-phosphate + H+  (cytosol)
   Genes: ECP029894215_RS20665 or ECP029894215_RS14215

156. Lysophospholipase L1 (2-acylglycerophosphoethanolamine, n-C14:0), EC 3.1.1.5
   1-Acyl-sn-glycero-3-phosphoethanolamine (n-C14:0) + H2O → sn-Glycero-3-phosphoethanolamine + H+ + tetradecanoate (n-C14:0)  (cytosol)
   Genes: ECP029894215_RS22600

157. Lysophospholipase L1 (2-acylglycerophosphoethanolamine, n-C14:1), EC 3.1.1.5
   1-Acyl-sn-glycero-3-phosphoethanolamine (n-C14:1) + H2O → sn-Glycero-3-phosphoethanolamine + H+ + tetradecenoate (n-C14:1)  (cytosol)
   Genes: ECP029894215_RS22600

158. Lysophospholipase L1 (2-acylglycerophosphoethanolamine, n-C16:0), EC 3.1.1.5
   1-Acyl-sn-glycero-3-phosphoethanolamine (n-C16:0) + H2O → sn-Glycero-3-phosphoethanolamine + H+ + Hexadecanoate (n-C16:0)  (cytosol)
   Genes: ECP029894215_RS22600

159. Lysophospholipase L1 (2-acylglycerophosphoethanolamine, n-C16:1), EC 3.1.1.5
   1-Acyl-sn-glycero-3-phosphoethanolamine (n-C16:1) + H2O → sn-Glycero-3-phosphoethanolamine + H+ + Hexadecenoate (n-C16:1)  (cytosol)
   Genes: ECP029894215_RS22600

160. Lysophospholipase L1 (2-acylglycerophosphoethanolamine, n-C18:0), EC 3.1.1.5
   1-Acyl-sn-glycero-3-phosphoethanolamine (n-C18:0) + H2O → sn-Glycero-3-phosphoethanolamine + H+ + octadecanoate (n-C18:0)  (cytosol)
   Genes: ECP029894215_RS22600

161. Lysophospholipase L1 (2-acylglycerophosphoethanolamine, n-C18:1), EC 3.1.1.5
   1-Acyl-sn-glycero-3-phosphoethanolamine (n-C18:1) + H2O → sn-Glycero-3-phosphoethanolamine + H+ + octadecenoate (n-C18:1)  (cytosol)
   Genes: ECP029894215_RS22600

162. Lysophospholipase L1 (2-acylglycerophosphoglycerol, n-C12:0), EC 3.1.1.5
   1-Acyl-sn-glycero-3-phosphoglycerol (n-C12:0) + H2O → laurate + Glycerophosphoglycerol + H+  (cytosol)
   Genes: ECP029894215_RS22600

163. Glycerophosphodiester phosphodiesterase (Glycerophosphoglycerol), EC 3.1.4.46
   Glycerophosphoglycerol + H2O → Glycerol 3-phosphate + Glycerol + H+  (cytosol)
   Genes: ECP029894215_RS20665 or ECP029894215_RS14215

164. Lysophospholipase L1 (2-acylglycerophosphoglycerol, n-C14:0), EC 3.1.1.5
   1-Acyl-sn-glycero-3-phosphoglycerol (n-C14:0) + H2O → Glycerophosphoglycerol + H+ + tetradecanoate (n-C14:0)  (cytosol)
   Genes: ECP029894215_RS22600

165. Lysophospholipase L1 (2-acylglycerophosphoglycerol, n-C14:1), EC 3.1.1.5
   1-Acyl-sn-glycero-3-phosphoglycerol (n-C14:1) + H2O → Glycerophosphoglycerol + H+ + tetradecenoate (n-C14:1)  (cytosol)
   Genes: ECP029894215_RS22600

166. Lysophospholipase L1 (2-acylglycerophosphoglycerol, n-C16:0), EC 3.1.1.5
   1-Acyl-sn-glycero-3-phosphoglycerol (n-C16:0) + H2O → Glycerophosphoglycerol + H+ + Hexadecanoate (n-C16:0)  (cytosol)
   Genes: ECP029894215_RS22600

167. Lysophospholipase L1 (2-acylglycerophosphoglycerol, n-C16:1), EC 3.1.1.5
   1-Acyl-sn-glycero-3-phosphoglycerol (n-C16:1) + H2O → Glycerophosphoglycerol + H+ + Hexadecenoate (n-C16:1)  (cytosol)
   Genes: ECP029894215_RS22600

168. Lysophospholipase L1 (2-acylglycerophosphoglycerol, n-C18:0), EC 3.1.1.5
   1-Acyl-sn-glycero-3-phosphoglycerol (n-C18:0) + H2O → Glycerophosphoglycerol + H+ + octadecanoate (n-C18:0)  (cytosol)
   Genes: ECP029894215_RS22600

169. Lysophospholipase L1 (2-acylglycerophosphoglycerol, n-C18:1), EC 3.1.1.5
   1-Acyl-sn-glycero-3-phosphoglycerol (n-C18:1) + H2O → Glycerophosphoglycerol + H+ + octadecenoate (n-C18:1)  (cytosol)
   Genes: ECP029894215_RS22600

170. Lysophospholipase L2 (2-acylglycerophosphotidate, n-C12:0), EC 3.1.1.5
   2-dodecanoyl-sn-glycerol 3-phosphate + H2O → laurate + Glycerol 3-phosphate + 2 H+  (cytosol)
   Genes: ECP029894215_RS22600

171. Lysophospholipase L2 (2-acylglycerophosphotidate, n-C14:0), EC 3.1.1.5
   2-tetradecanoyl-sn-glycerol 3-phosphate + H2O → Glycerol 3-phosphate + 2 H+ + tetradecanoate (n-C14:0)  (cytosol)
   Genes: ECP029894215_RS22600

172. Lysophospholipase L2 (2-acylglycerophosphotidate, n-C14:1), EC 3.1.1.5
   2-tetradec-7-enoyl-sn-glycerol 3-phosphate + H2O → Glycerol 3-phosphate + 2 H+ + tetradecenoate (n-C14:1)  (cytosol)
   Genes: ECP029894215_RS22600

173. Lysophospholipase L2 (2-acylglycerophosphotidate, n-C16:0), EC 3.1.1.5
   2-hexadecanoyl-sn-glycerol 3-phosphate + H2O → Glycerol 3-phosphate + 2 H+ + Hexadecanoate (n-C16:0)  (cytosol)
   Genes: ECP029894215_RS22600

174. Lysophospholipase L2 (2-acylglycerophosphotidate, n-C16:1), EC 3.1.1.5
   2-hexadec-9-enoyl-sn-glycerol 3-phosphate + H2O → Glycerol 3-phosphate + 2 H+ + Hexadecenoate (n-C16:1)  (cytosol)
   Genes: ECP029894215_RS22600

175. Lysophospholipase L2 (2-acylglycerophosphotidate, n-C18:0), EC 3.1.1.5
   2-octadecanoyl-sn-glycerol 3-phosphate + H2O → Glycerol 3-phosphate + 2 H+ + octadecanoate (n-C18:0)  (cytosol)
   Genes: ECP029894215_RS22600

176. Lysophospholipase L2 (2-acylglycerophosphotidate, n-C18:1), EC 3.1.1.5
   2-octadec-11-enoyl-sn-glycerol 3-phosphate + H2O → Glycerol 3-phosphate + 2 H+ + octadecenoate (n-C18:1)  (cytosol)
   Genes: ECP029894215_RS22600

177. Lysophospholipase L2 (2-acylglycerophosphoethanolamine, n-C12:0), EC 3.1.1.5
   2-Acyl-sn-glycero-3-phosphoethanolamine (n-C12:0) + H2O → laurate + sn-Glycero-3-phosphoethanolamine + H+  (cytosol)
   Genes: ECP029894215_RS22600

178. Lysophospholipase L2 (2-acylglycerophosphoethanolamine, n-C14:0), EC 3.1.1.5
   2-Acyl-sn-glycero-3-phosphoethanolamine (n-C14:0) + H2O → sn-Glycero-3-phosphoethanolamine + H+ + tetradecanoate (n-C14:0)  (cytosol)
   Genes: ECP029894215_RS22600

179. Lysophospholipase L2 (2-acylglycerophosphoethanolamine, n-C14:1), EC 3.1.1.5
   2-Acyl-sn-glycero-3-phosphoethanolamine (n-C14:1) + H2O → sn-Glycero-3-phosphoethanolamine + H+ + tetradecenoate (n-C14:1)  (cytosol)
   Genes: ECP029894215_RS22600

180. Lysophospholipase L2 (2-acylglycerophosphoethanolamine, n-C16:0), EC 3.1.1.5
   2-Acyl-sn-glycero-3-phosphoethanolamine (n-C16:0) + H2O → sn-Glycero-3-phosphoethanolamine + H+ + Hexadecanoate (n-C16:0)  (cytosol)
   Genes: ECP029894215_RS22600

181. Lysophospholipase L2 (2-acylglycerophosphoethanolamine, n-C16:1), EC 3.1.1.5
   2-Acyl-sn-glycero-3-phosphoethanolamine (n-C16:1) + H2O → sn-Glycero-3-phosphoethanolamine + H+ + Hexadecenoate (n-C16:1)  (cytosol)
   Genes: ECP029894215_RS22600

182. Lysophospholipase L2 (2-acylglycerophosphoethanolamine, n-C18:0), EC 3.1.1.5
   2-Acyl-sn-glycero-3-phosphoethanolamine (n-C18:0) + H2O → sn-Glycero-3-phosphoethanolamine + H+ + octadecanoate (n-C18:0)  (cytosol)
   Genes: ECP029894215_RS22600

183. Lysophospholipase L2 (2-acylglycerophosphoethanolamine, n-C18:1), EC 3.1.1.5
   2-Acyl-sn-glycero-3-phosphoethanolamine (n-C18:1) + H2O → sn-Glycero-3-phosphoethanolamine + H+ + octadecenoate (n-C18:1)  (cytosol)
   Genes: ECP029894215_RS22600

184. Lysophospholipase L2 (2-acylglycerophosphoglycerol, n-C12:0), EC 3.1.1.5
   2-Acyl-sn-glycero-3-phosphoglycerol (n-C12:0) + H2O → laurate + Glycerophosphoglycerol + H+  (cytosol)
   Genes: ECP029894215_RS22600

185. Lysophospholipase L2 (2-acylglycerophosphoglycerol, n-C14:0), EC 3.1.1.5
   2-Acyl-sn-glycero-3-phosphoglycerol (n-C14:0) + H2O → Glycerophosphoglycerol + H+ + tetradecanoate (n-C14:0)  (cytosol)
   Genes: ECP029894215_RS22600

186. Lysophospholipase L2 (2-acylglycerophosphoglycerol, n-C14:1), EC 3.1.1.5
   2-Acyl-sn-glycero-3-phosphoglycerol (n-C14:1) + H2O → Glycerophosphoglycerol + H+ + tetradecenoate (n-C14:1)  (cytosol)
   Genes: ECP029894215_RS22600

187. Lysophospholipase L2 (2-acylglycerophosphoglycerol, n-C16:0), EC 3.1.1.5
   2-Acyl-sn-glycero-3-phosphoglycerol (n-C16:0) + H2O → Glycerophosphoglycerol + H+ + Hexadecanoate (n-C16:0)  (cytosol)
   Genes: ECP029894215_RS22600

188. Lysophospholipase L2 (2-acylglycerophosphoglycerol, n-C16:1), EC 3.1.1.5
   2-Acyl-sn-glycero-3-phosphoglycerol (n-C16:1) + H2O → Glycerophosphoglycerol + H+ + Hexadecenoate (n-C16:1)  (cytosol)
   Genes: ECP029894215_RS22600

189. Lysophospholipase L2 (2-acylglycerophosphoglycerol, n-C18:0), EC 3.1.1.5
   2-Acyl-sn-glycero-3-phosphoglycerol (n-C18:0) + H2O → Glycerophosphoglycerol + H+ + octadecanoate (n-C18:0)  (cytosol)
   Genes: ECP029894215_RS22600

190. Lysophospholipase L2 (2-acylglycerophosphoglycerol, n-C18:1), EC 3.1.1.5
   2-Acyl-sn-glycero-3-phosphoglycerol (n-C18:1) + H2O → Glycerophosphoglycerol + H+ + octadecenoate (n-C18:1)  (cytosol)
   Genes: ECP029894215_RS22600

Subsystem: Glycerophospholipid metabolism